A KEGG organism pathway
Organism: Pseudomonas putida W619 (Prokaryotes > Bacteria > other Gammaproteobacteria > Pseudomonas)
Derived from the reference map by orthology, which does not show that the pathway is active here.

Reaction sequence 1:
1. L-Leucine <=> 4-Methyl-2-oxopentanoate. L-Leucine + 2-Oxoglutarate <=> 4-Methyl-2-oxopentanoate + L-Glutamate (R01090, EC 2.6.1.42). Catalysed by branched-chain amino acid aminotransferase: PputW619_2410.
2. 4-Methyl-2-oxopentanoate + Enzyme N6-(lipoyl)lysine => [Dihydrolipoyllysine-residue (2-methylpropanoyl)transferase] S-(3-methylbutanoyl)dihydrolipoyllysine. 4-Methyl-2-oxopentanoate + Thiamin diphosphate <=> 3-Methyl-1-hydroxybutyl-ThPP + CO2 (R07601, EC 1.2.4.4). Catalysed by 2-oxoisovalerate dehydrogenase E1 component subunit alpha: PputW619_3742; 2-oxoisovalerate dehydrogenase E1 component subunit beta: PputW619_3743. Then: 3-Methyl-1-hydroxybutyl-ThPP + Enzyme N6-(lipoyl)lysine <=> [Dihydrolipoyllysine-residue (2-methylpropanoyl)transferase] S-(3-methylbutanoyl)dihydrolipoyllysine + Thiamin diphosphate (R07602, EC 1.2.4.4). Catalysed by 2-oxoisovalerate dehydrogenase E1 component subunit alpha: PputW619_3742; 2-oxoisovalerate dehydrogenase E1 component subunit beta: PputW619_3743.
3. [Dihydrolipoyllysine-residue (2-methylpropanoyl)transferase] S-(3-methylbutanoyl)dihydrolipoyllysine => 3-Methylbutanoyl-CoA + Enzyme N6-(dihydrolipoyl)lysine. 3-Methylbutanoyl-CoA + Enzyme N6-(dihydrolipoyl)lysine <=> CoA + [Dihydrolipoyllysine-residue (2-methylpropanoyl)transferase] S-(3-methylbutanoyl)dihydrolipoyllysine (R04097, EC 2.3.1.168). Catalysed by 2-oxoisovalerate dehydrogenase E2 component (dihydrolipoyl transacylase): PputW619_3744.
4. Enzyme N6-(dihydrolipoyl)lysine => Enzyme N6-(lipoyl)lysine. Enzyme N6-(dihydrolipoyl)lysine + NAD+ <=> Enzyme N6-(lipoyl)lysine + NADH + H+ (R07618, EC 1.8.1.4). Catalysed by dihydrolipoyl dehydrogenase: PputW619_3510, PputW619_3745, PputW619_5145.
5. From the product of step 3: 3-Methylbutanoyl-CoA => 3-Methylcrotonyl-CoA. 3-Methylbutanoyl-CoA + FAD <=> 3-Methylcrotonyl-CoA + FADH2 (R04095, EC 1.3.8.4, 1.3.8.7). Catalysed by acyl-CoA dehydrogenase: PputW619_3046, PputW619_3063, PputW619_3347; isovaleryl-CoA dehydrogenase: PputW619_1812.
6. 3-Methylcrotonyl-CoA => 3-Methylglutaconyl-CoA. ATP + 3-Methylcrotonyl-CoA + HCO3- <=> ADP + Orthophosphate + 3-Methylglutaconyl-CoA (R04138, EC 6.4.1.4). Catalysed by 3-methylcrotonyl-CoA carboxylase alpha subunit: PputW619_1809; 3-methylcrotonyl-CoA carboxylase beta subunit: PputW619_1811.
7. 3-Methylglutaconyl-CoA <=> (S)-3-Hydroxy-3-methylglutaryl-CoA. (S)-3-Hydroxy-3-methylglutaryl-CoA <=> 3-Methylglutaconyl-CoA + H2O (R02085, EC 4.2.1.18). Catalysed by methylglutaconyl-CoA hydratase: PputW619_1810.
8. (S)-3-Hydroxy-3-methylglutaryl-CoA => Acetoacetate. (S)-3-Hydroxy-3-methylglutaryl-CoA <=> Acetyl-CoA + Acetoacetate (R01360, EC 4.1.3.4). Catalysed by hydroxymethylglutaryl-CoA lyase: PputW619_1943, PputW619_2559.

Further reactions:
L-Leucine <=> 4-Methyl-2-oxopentanoate. L-Leucine + H2O + NAD+ <=> 4-Methyl-2-oxopentanoate + Ammonia + NADH + H+ (R01088, EC 1.4.1.9). Catalysed by leucine dehydrogenase: PputW619_0821.
3-Methyl-2-oxobutanoic acid + Thiamin diphosphate => 2-Methyl-1-hydroxypropyl-ThPP. 3-Methyl-2-oxobutanoic acid + Thiamin diphosphate <=> 2-Methyl-1-hydroxypropyl-ThPP + CO2 (R07599, EC 1.2.4.4). Catalysed by 2-oxoisovalerate dehydrogenase E1 component subunit alpha: PputW619_3742; 2-oxoisovalerate dehydrogenase E1 component subunit beta: PputW619_3743.
2-Methyl-1-hydroxypropyl-ThPP + Enzyme N6-(lipoyl)lysine <=> [Dihydrolipoyllysine-residue (2-methylpropanoyl)transferase] S-(2-methylpropanoyl)dihydrolipoyllysine + Thiamin diphosphate (R07600, EC 1.2.4.4). Catalysed by 2-oxoisovalerate dehydrogenase E1 component subunit alpha: PputW619_3742; 2-oxoisovalerate dehydrogenase E1 component subunit beta: PputW619_3743.
(S)-3-Methyl-2-oxopentanoic acid + Thiamin diphosphate => 2-Methyl-1-hydroxybutyl-ThPP. (S)-3-Methyl-2-oxopentanoic acid + Thiamin diphosphate <=> 2-Methyl-1-hydroxybutyl-ThPP + CO2 (R07603, EC 1.2.4.4). Catalysed by 2-oxoisovalerate dehydrogenase E1 component subunit alpha: PputW619_3742; 2-oxoisovalerate dehydrogenase E1 component subunit beta: PputW619_3743.
Enzyme N6-(lipoyl)lysine + 2-Methyl-1-hydroxybutyl-ThPP => [Dihydrolipoyllysine-residue (2-methylpropanoyl)transferase] S-(2-methylbutanoyl)dihydrolipoyllysine + Thiamin diphosphate. 2-Methyl-1-hydroxybutyl-ThPP + Enzyme N6-(lipoyl)lysine <=> [Dihydrolipoyllysine-residue (2-methylpropanoyl)transferase] S-(2-methylbutanoyl)dihydrolipoyllysine + Thiamin diphosphate (R07604, EC 1.2.4.4). Catalysed by 2-oxoisovalerate dehydrogenase E1 component subunit alpha: PputW619_3742; 2-oxoisovalerate dehydrogenase E1 component subunit beta: PputW619_3743.
[Dihydrolipoyllysine-residue (2-methylpropanoyl)transferase] S-(2-methylbutanoyl)dihydrolipoyllysine => (S)-2-Methylbutanoyl-CoA + Enzyme N6-(dihydrolipoyl)lysine. (S)-2-Methylbutanoyl-CoA + Enzyme N6-(dihydrolipoyl)lysine <=> CoA + [Dihydrolipoyllysine-residue (2-methylpropanoyl)transferase] S-(2-methylbutanoyl)dihydrolipoyllysine (R03174, EC 2.3.1.168). Catalysed by 2-oxoisovalerate dehydrogenase E2 component (dihydrolipoyl transacylase): PputW619_3744.
(S)-2-Methylbutanoyl-CoA => 2-Methylbut-2-enoyl-CoA. (S)-2-Methylbutanoyl-CoA + Acceptor <=> 2-Methylbut-2-enoyl-CoA + Reduced acceptor (R03172, EC 1.3.8.1, 1.3.8.7). Catalysed by butyryl-CoA dehydrogenase: PputW619_3455; acyl-CoA dehydrogenase: PputW619_3046, PputW619_3063, PputW619_3347.
2-Methylbut-2-enoyl-CoA => (2S,3S)-3-Hydroxy-2-methylbutanoyl-CoA. (2S,3S)-3-Hydroxy-2-methylbutanoyl-CoA <=> 2-Methylbut-2-enoyl-CoA + H2O (R04204, EC 4.2.1.17). Catalysed by enoyl-CoA hydratase: PputW619_2625, PputW619_3454; 3-hydroxyacyl-CoA dehydrogenase / enoyl-CoA hydratase / 3-hydroxybutyryl-CoA epimerase / enoyl-CoA isomerase: PputW619_1652.
(2S,3S)-3-Hydroxy-2-methylbutanoyl-CoA <=> 2-Methylacetoacetyl-CoA. (2S,3S)-3-Hydroxy-2-methylbutanoyl-CoA + NAD+ <=> 2-Methylacetoacetyl-CoA + NADH + H+ (R04203, EC 1.1.1.35). Catalysed by 3-hydroxyacyl-CoA dehydrogenase / enoyl-CoA hydratase / 3-hydroxybutyryl-CoA epimerase / enoyl-CoA isomerase: PputW619_1652.
2-Methylacetoacetyl-CoA => Propanoyl-CoA + Acetyl-CoA. Propanoyl-CoA + Acetyl-CoA <=> CoA + 2-Methylacetoacetyl-CoA (R00927, EC 2.3.1.16). Catalysed by acetyl-CoA acyltransferase: PputW619_1653, PputW619_3344.
Acetyl-CoA <=> Acetoacetyl-CoA. 2 Acetyl-CoA <=> CoA + Acetoacetyl-CoA (R00238, EC 2.3.1.16, 2.3.1.9). Catalysed by acetyl-CoA C-acetyltransferase: PputW619_0803, PputW619_2050, PputW619_2196, PputW619_3456, PputW619_4582; acetyl-CoA acyltransferase: PputW619_1653, PputW619_3344.
[Dihydrolipoyllysine-residue (2-methylpropanoyl)transferase] S-(2-methylpropanoyl)dihydrolipoyllysine => 2-Methylpropanoyl-CoA + Enzyme N6-(dihydrolipoyl)lysine. 2-Methylpropanoyl-CoA + Enzyme N6-(dihydrolipoyl)lysine <=> CoA + [Dihydrolipoyllysine-residue (2-methylpropanoyl)transferase] S-(2-methylpropanoyl)dihydrolipoyllysine (R02662, EC 2.3.1.168). Catalysed by 2-oxoisovalerate dehydrogenase E2 component (dihydrolipoyl transacylase): PputW619_3744.
2-Methylpropanoyl-CoA => 2-Methylprop-2-enoyl-CoA. 2-Methylpropanoyl-CoA + Acceptor <=> 2-Methylprop-2-enoyl-CoA + Reduced acceptor (R02661, EC 1.3.8.1, 1.3.8.7). Catalysed by butyryl-CoA dehydrogenase: PputW619_3455; acyl-CoA dehydrogenase: PputW619_3046, PputW619_3063, PputW619_3347.
2-Methylprop-2-enoyl-CoA => (S)-3-Hydroxyisobutyryl-CoA. 2-Methylprop-2-enoyl-CoA + H2O <=> (S)-3-Hydroxyisobutyryl-CoA (R04224, EC 4.2.1.17). Catalysed by enoyl-CoA hydratase: PputW619_2625, PputW619_3454; 3-hydroxyacyl-CoA dehydrogenase / enoyl-CoA hydratase / 3-hydroxybutyryl-CoA epimerase / enoyl-CoA isomerase: PputW619_1652.
(S)-3-Hydroxyisobutyrate <=> (S)-Methylmalonate semialdehyde. (S)-3-Hydroxyisobutyrate + NAD+ <=> (S)-Methylmalonate semialdehyde + NADH + H+ (R05066, EC 1.1.1.31). Catalysed by 3-hydroxyisobutyrate dehydrogenase: PputW619_0768.
3-Methylcrotonyl-CoA <=> 3-Hydroxyisovaleryl-CoA. 3-Hydroxyisovaleryl-CoA <=> 3-Methylcrotonyl-CoA + H2O (R04137, EC 4.2.1.17). Catalysed by enoyl-CoA hydratase: PputW619_2625, PputW619_3454; 3-hydroxyacyl-CoA dehydrogenase / enoyl-CoA hydratase / 3-hydroxybutyryl-CoA epimerase / enoyl-CoA isomerase: PputW619_1652.
Acetoacetate => Acetoacetyl-CoA. ATP + Acetoacetate + CoA <=> AMP + Diphosphate + Acetoacetyl-CoA (R01357, EC 6.2.1.16). Catalysed by acetoacetyl-CoA synthetase: PputW619_2720.
L-Valine <=> 3-Methyl-2-oxobutanoic acid. L-Valine + 2-Oxoglutarate <=> 3-Methyl-2-oxobutanoic acid + L-Glutamate (R01214, EC 2.6.1.42). Catalysed by branched-chain amino acid aminotransferase: PputW619_2410.
L-Valine <=> 3-Methyl-2-oxobutanoic acid. L-Valine + H2O + NAD+ <=> 3-Methyl-2-oxobutanoic acid + Ammonia + NADH + H+ (R01434, EC 1.4.1.9). Catalysed by leucine dehydrogenase: PputW619_0821.
2-Methyl-3-oxopropanoate => Propanoyl-CoA. 2-Methyl-3-oxopropanoate + CoA + NAD+ <=> Propanoyl-CoA + CO2 + NADH + H+ (R00922, EC 1.2.1.27). Catalysed by malonate-semialdehyde dehydrogenase (acetylating) / methylmalonate-semialdehyde dehydrogenase: PputW619_0767, PputW619_2619, PputW619_4566.
L-Isoleucine <=> (S)-3-Methyl-2-oxopentanoic acid. L-Isoleucine + 2-Oxoglutarate <=> (S)-3-Methyl-2-oxopentanoic acid + L-Glutamate (R02199, EC 2.6.1.42). Catalysed by branched-chain amino acid aminotransferase: PputW619_2410.
L-3-Aminoisobutanoate <=> (S)-Methylmalonate semialdehyde. L-Alanine + (S)-Methylmalonate semialdehyde <=> Pyruvate + L-3-Aminoisobutanoate (R04187, EC 2.6.1.18). Catalysed by beta-alanine--pyruvate transaminase: PputW619_4567.

Other genes on the map:
PputW619_2431: 3-oxoacid CoA-transferase,
PputW619_2432: 3-oxoacid CoA-transferase,

Name of this pathway: Valine, leucine and isoleucine degradation - Pseudomonas putida W619
KEGG pathway ppw00280
Class: Metabolism > Amino acid metabolism

Modules complete in this genome:
Leucine degradation, leucine => acetoacetate + acetyl-CoA (M00036)
